1673717.0 (lanl/friendlyNets): Streptomycin biosynthesis
Organism: Anaeromassilibacillus senegalensis
6 reactions and 7 genes.
The model file names no subsystems; reactions are grouped by the subsystem or pathway that their identifiers have in BiGG, VMH, KEGG or MetaCyc, so a group may be only a fragment of its pathway.

1. myo-Inositol:NAD+ 2-oxidoreductase (rxn00879_c0), EC 1.1.1.18
   L-Inositol + NAD <=> 2-Inosose + NADH + H+  (cytosol)
   Genes: WP_050698524.1

2. dTTP:alpha-D-glucose-1-phosphate thymidylyltransferase (rxn01675_c0), EC 2.7.7.24
   Glucose-1-phosphate + TTP => PPi + dTDPglucose  (cytosol)
   Genes: WP_050698561.1

3. dTDPglucose 4,6-hydro-lyase (rxn01997_c0), EC 4.2.1.46
   dTDPglucose => H2O + dTDP-4-oxo-6-deoxy-D-glucose  (cytosol)
   Genes: WP_050698559.1

4. dTDP-4-dehydro-6-deoxy-D-glucose 3,5-epimerase (rxn02000_c0), EC 5.1.3.13
   dTDP-4-oxo-6-deoxy-D-glucose <=> dTDP-4-oxo-L-rhamnose  (cytosol)
   Genes: WP_050698558.1

5. dTDP-6-deoxy-L-mannose:NADP+ 4-oxidoreductase (rxn02003_c0), EC 1.1.1.133
   dTDP-rhamnose + NADP <=> NADPH + H+ + dTDP-4-oxo-L-rhamnose  (cytosol)
   Genes: WP_050698560.1

6. ATP:D-glucose 6-phosphotransferase (rxn00216_c0), EC 2.7.1.1, 2.7.1.2
   ATP + D-Glucose => ADP + H+ + D-glucose-6-phosphate  (cytosol)
   Genes: WP_050698954.1 or WP_050697169.1